molybdenum cofactor biosynthesis in Aliivibrio salmonicida
Subsystem of Aliivibrio_salmonicida_A_NWS_MAG_00012_testmultiplegenomes (TheMEMOLab/SalmonMicrobialGenomeAtlas_SMGA), a genome-scale metabolic model of Aliivibrio salmonicida. It holds 6 reactions and 8 genes.
The model file names no subsystems; reactions are grouped by the subsystem or pathway that their identifiers have in BiGG, VMH, KEGG or MetaCyc, so a group may be only a fragment of its pathway.

- ATP + M02488 <=> Diphosphate + 5'-O-{[({[(5aR,8R,9aR)-2-amino-4-oxo-6-sulfanyl-7-sulfido-3,5,5a,8,9a,10-hexahydro-4H-pyrano[3,2-g]pteridin-8-yl]methoxy}phosphinato)oxy]phosphinato}adenosine in the cytosol. ATP molybdopterin adenylyltransferase (EC 2.7.7.75), encoded by Aliivibrio_salmonicida_A_NWS_MAG_00012__testmultiplegenomes.RAST.CDS.1435.
- H+ + 5'-O-{[({[(5aR,8R,9aR)-2-amino-4-oxo-6-sulfanyl-7-sulfido-3,5,5a,8,9a,10-hexahydro-4H-pyrano[3,2-g]pteridin-8-yl]methoxy}phosphinato)oxy]phosphinato}adenosine + Molybdate => H2O + AMP + Mo-molybdopterin in the cytosol. adenylyl molybdopterin molybdate molybdate transferase AMP forming (EC 2.10.1.1), encoded by Aliivibrio_salmonicida_A_NWS_MAG_00012__testmultiplegenomes.RAST.CDS.1470 or Aliivibrio_salmonicida_A_NWS_MAG_00012__testmultiplegenomes.RAST.CDS.1744 or Aliivibrio_salmonicida_A_NWS_MAG_00012__testmultiplegenomes.RAST.CDS.538.
- Diphosphate + Carboxyadenylated-MPT-synthases => ATP + cpd27484 in the cytosol. adenylyltransferase and sulfurtransferase MOCS3 (EC 2.7.7.80), encoded by Aliivibrio_salmonicida_A_NWS_MAG_00012__testmultiplegenomes.RAST.CDS.537.
- M02488 + 2 cpd27484 => H2O + 8-amino-2,12,12-trihydroxy-4,4a,5a,6,9,10,11,11a,12,12a-decahydro-[1,3,2]dioxaphosphinino[4',5':5,6]pyrano[3,2-g]pteridine 2-oxide + 2 Thiocarboxylated-MPT-synthases in the cytosol. thiocarboxylated molybdopterin synthase cyclic pyranopterin monophosphate sulfurtransferase (EC 2.8.1.12), encoded by Aliivibrio_salmonicida_A_NWS_MAG_00012__testmultiplegenomes.RAST.CDS.1935.
- H2O + (8S)-3',8-cyclo-7,8-dihydroguanosine 5'-triphosphate <=> Diphosphate + 8-amino-2,12,12-trihydroxy-4,4a,5a,6,9,10,11,11a,12,12a-decahydro-[1,3,2]dioxaphosphinino[4',5':5,6]pyrano[3,2-g]pteridine 2-oxide in the cytosol. R_rxn45996 (EC 4.6.1.17), encoded by Aliivibrio_salmonicida_A_NWS_MAG_00012__testmultiplegenomes.RAST.CDS.1933.
- S-Adenosyl-L-methionine + GTP + A(H2) <=> H+ + L-Methionine + 5'-Deoxyadenosine + an oxidized electron carrier + (8S)-3',8-cyclo-7,8-dihydroguanosine 5'-triphosphate in the cytosol. R_rxn45425 (EC 4.1.99.22), encoded by Aliivibrio_salmonicida_A_NWS_MAG_00012__testmultiplegenomes.RAST.CDS.1932.

Genes: Aliivibrio_salmonicida_A_NWS_MAG_00012__testmultiplegenomes.RAST.CDS.1435, Aliivibrio_salmonicida_A_NWS_MAG_00012__testmultiplegenomes.RAST.CDS.1470, Aliivibrio_salmonicida_A_NWS_MAG_00012__testmultiplegenomes.RAST.CDS.1744, Aliivibrio_salmonicida_A_NWS_MAG_00012__testmultiplegenomes.RAST.CDS.538, Aliivibrio_salmonicida_A_NWS_MAG_00012__testmultiplegenomes.RAST.CDS.537, Aliivibrio_salmonicida_A_NWS_MAG_00012__testmultiplegenomes.RAST.CDS.1935, Aliivibrio_salmonicida_A_NWS_MAG_00012__testmultiplegenomes.RAST.CDS.1932, Aliivibrio_salmonicida_A_NWS_MAG_00012__testmultiplegenomes.RAST.CDS.1933